SRR9274705.asm1 (Gibbons-Lab/2021_microbiome_course_data): Folate Metabolism
Organism: an organism or community that the file does not name
18 reactions and 21 genes.
The model file names no subsystems; reactions are grouped by the subsystem or pathway that their identifiers have in BiGG, VMH, KEGG or MetaCyc, so a group may be only a fragment of its pathway.

reaction | equation | compartment | EC | gene rule | PMID
Alkaline phosphatase  Dihydroneopterin | 2-Amino-4-hydroxy-6-(erythro-1,2,3-trihydroxypropyl)dihydropteridine triphosphate + 3 H2O → Dihydroneopterin + 2 H+ + 3 Phosphate | cytosol | 3.1.3.1 | k141_107_45 or k141_80_6 or k141_83_34 | -
Folate reductase | Folate + NADPH + H+ → 7,8-Dihydrofolate + NADP+ | cytosol | 1.5.1.3 | k141_133_91 | -
Formimidoyltransferase cyclodeaminase reversible | 5-Formiminotetrahydrofolate + 2 H+ → 5,10-Methenyltetrahydrofolate + Ammonium | cytosol | 4.3.1.4 | k141_39_72 or k141_39_74 | -
Methenyltetrahydrofolate cyclohydrolase | H2O + 5,10-Methenyltetrahydrofolate ⇌ 10-Formyltetrahydrofolate + H+ | cytosol | 1.5.1.15, 3.5.4.9 | k141_165_3 or k141_39_74 or k141_68_19 | -
Formyltetrahydrofolate deformylase | 10-Formyltetrahydrofolate + H2O → Formate + H+ + 5,6,7,8-Tetrahydrofolate | cytosol | 3.5.1.10 | k141_64_35 | -
Formate-tetrahydrofolate ligase | ATP + Formate + 5,6,7,8-Tetrahydrofolate → 10-Formyltetrahydrofolate + ADP + Phosphate | cytosol | 6.3.4.3 | k141_165_3 or k141_68_19 | -
Glycine Cleavage System | Glycine + NAD+ + 5,6,7,8-Tetrahydrofolate → CO2 + 5,10-Methylenetetrahydrofolate + NADH + Ammonium | cytosol | 1.4.4.2, 1.8.1.4, 2.1.2.10 | k141_161_21 or (k141_128_67 and k141_146_26 and k141_161_21 and k141_51_31) | -
Methylenetetrahydrofolate dehydrogenase (NADP) | 5,10-Methylenetetrahydrofolate + NADP+ ⇌ 5,10-Methenyltetrahydrofolate + NADPH | cytosol | 1.5.1.5 | k141_165_3 or k141_68_19 | -
Methenyltetrahydrofolate cyclohydrolase | H2O + 5,10-Methenyltetrahydrofolate → 10-Formyltetrahydrofolate + H+ | cytosol | 1.5.1.15, 3.5.4.9 | k141_165_3 | -
Tetrahydrofolate aminomethyltransferase | H2O + 5,10-Methenyltetrahydrofolate → 5-Formyltetrahydrofolate + H+ | cytosol | 2.1.2.10 | k141_68_18 | -
Aminomethyltransferase | 5-Formyltetrahydrofolate + H+ → H2O + 5,10-Methenyltetrahydrofolate | cytosol | 2.1.2.10 | k141_128_67 | -
5 formethyltetrahydrofolate cyclo ligase | 5-Formyltetrahydrofolate + ATP → ADP + 5,10-Methenyltetrahydrofolate + Phosphate | cytosol | 6.3.3.2 | k141_103_24 | -
5-Formyltetrahydrofolate | 5-Formyltetrahydrofolate + L-Glutamate → N-Formyl-L-glutamate + 5,6,7,8-Tetrahydrofolate | cytosol | 2.1.2.5 | k141_39_72 | -
Methylenetetrahydrofolate dehydrogenase  NAD | 5,10-Methylenetetrahydrofolate + NAD+ → 5,10-Methenyltetrahydrofolate + NADH | cytosol | 1.5.1.15 | k141_128_158 or k141_165_3 | -
5,10-methylenetetrahydrofolate reductase (NADH) | 2 H+ + 5,10-Methylenetetrahydrofolate + NADH → 5-Methyltetrahydrofolate + NAD+ | cytosol | 1.5.1.20 | k141_119_4 | -
5 10 methylenetetrahydrofolatereductase  NADPH | 2 H+ + 5,10-Methylenetetrahydrofolate + NADPH → 5-Methyltetrahydrofolate + NADP+ | cytosol | 1.5.1.20 | k141_107_88 or k141_119_4 | -
2-amino-4-hydroxy-6-hydroxymethyldihydropteridine diphosphokinase | 2 Amino 4 hydroxy 6 hydroxymethyl 7 8 dihydropteridine + ATP → 2 Amino 4 hydroxy 6 hydroxymethyl 7 8 dihydropteridine diphosphate + AMP + H+ | cytosol | - | k141_51_13 or k141_83_15 | -
Dihydropteroate synthase | 2 Amino 4 hydroxy 6 hydroxymethyl 7 8 dihydropteridine diphosphate + 4-Aminobenzoate → Dihydropteroate + Diphosphate | cytosol | 2.5.1.15 | k141_80_17 | -

Genes: k141_107_45, k141_80_6, k141_83_34, k141_80_17, k141_133_91, k141_128_67, k141_39_72, k141_39_74, k141_103_24, k141_64_35, k141_165_3, k141_68_19, k141_161_21, k141_146_26, k141_51_31, k141_51_13, k141_83_15, k141_128_158, k141_119_4, k141_107_88, k141_68_18